Peptidoglycan biosynthesis in Chlamydia trachomatis serovar E (strain E/150)
Subsystem of Path2Models BMID000000142286, a genome-scale metabolic model of Chlamydia trachomatis serovar E (strain E/150). It holds 13 reactions and 15 genes.
The model assigns no subsystems; reactions are grouped by the KEGG pathway of their KEGG reaction, so a group may be only a fragment of its pathway. Arrows are two-way because the pipeline did not curate directions.

1. UDP-N-acetylmuramoyl-L-alanyl-D-glutamyl-meso-2,6-diaminoheptanedioate:D-alanyl-D-alanine ligase(ADP-forming), EC 6.3.2.10, 6.3.2.15
   H(+) + UDP-N-acetylmuramoyl-L-alanyl-D-glutamyl-6-carboxy-L-lysyl-D-alanyl-D-alanine + ADP + phosphate <-> UDP-N-acetylmuramoyl-L-alanyl-D-gamma-glutamyl-meso-2,6-diaminoheptanedioate(4-) + ATP + D-alanyl-D-alanine  (intracellular)
   Genes: E150_04035 or MetaCyc_GJU4_805_MONOMER

2. UDP-N-acetylmuramoyl-L-alanyl-D-glutamyl-L-lysine:alanyl-D-alanine ligase (ADP-forming), EC 6.3.2.10
   H(+) + ADP + UDP-N-acetyl-alpha-D-muramoyl-L-alanyl-gamma-D-glutamyl-L-lysyl-D-alanyl-D-alanine + phosphate <-> ATP + D-alanyl-D-alanine + UDP-N-acetylmuramoyl-L-alanyl-D-gamma-glutamyl-L-lysine(3-)  (intracellular)
   Genes: E150_04035

3. D-alanine:D-alanine ligase (ADP-forming), EC 6.3.2.4
   H(+) + D-alanyl-D-alanine + ADP + phosphate <-> 2 D-alanine zwitterion + ATP  (intracellular)
   Genes: MetaCyc_GJU4_811_MONOMER

4. UDP-N-acetylmuramoyl-L-alanyl-D-glutamate:(L)-meso-2,6-diaminoheptanedioate gamma-ligase (ADP-forming), EC 6.3.2.13
   H(+) + UDP-N-acetylmuramoyl-L-alanyl-D-gamma-glutamyl-meso-2,6-diaminoheptanedioate(4-) + ADP + phosphate <-> ATP + meso-2,6-diaminopimelic acid dizwitterion + UDP-N-acetylmuramoyl-L-alanyl-D-glutamate(4-)  (intracellular)
   Genes: E150_01400 or MetaCyc_GJU4_283_MONOMER

5. UDP-N-acetylmuramoyl-L-alanine:D-glutamate ligase(ADP-forming), EC 6.3.2.9
   H(+) + ADP + phosphate + UDP-N-acetylmuramoyl-L-alanyl-D-glutamate(4-) <-> UDP-N-acetylmuramoyl-L-alaninate(3-) + ATP + D-glutamate  (intracellular)
   Genes: E150_04045 or MetaCyc_GJU4_807_MONOMER

6. UDP-N-acetylmuramate:L-alanine ligase (ADP-forming), EC 6.3.2.8
   H(+) + UDP-N-acetylmuramoyl-L-alaninate(3-) + ADP + phosphate <-> ATP + L-alanine zwitterion + UDP-N-acetyl-alpha-D-muramate  (intracellular)
   Genes: MetaCyc_GJU4_811_MONOMER

7. UDP-N-acetylmuramate:NADP+ oxidoreductase, EC 1.1.1.158
   H(+) + NADH(2-) + UDP-N-acetyl-3-O-(1-carboxylatovinyl)-alpha-D-glucosamine <-> UDP-N-acetyl-alpha-D-muramate + NAD(+)  (intracellular)
   Genes: E150_04455

8. UDP-N-acetylmuramate:NADP+ oxidoreductase, EC 1.1.1.158
   H(+) + UDP-N-acetyl-3-O-(1-carboxylatovinyl)-alpha-D-glucosamine + NADPH <-> NADP(+) + UDP-N-acetyl-alpha-D-muramate  (intracellular)
   Genes: E150_04455 or MetaCyc_GJU4_885_MONOMER

9. UDP-N-acetyl-D-glucosamine:N-acetyl-alpha-D-muramyl(oyl-L-Ala-gamma-D-Glu-L-Lys-D-Ala-D-Ala)-diphosphoundecaprenol 4-beta-N-acetylglucosaminlytransferase, EC 2.4.1.227
   H(+) + undecaprenyldiphosphonato-N-acetyl-(N-acetylglucosaminyl)muramoyl-L-alanyl-gamma-D-glutamyl-L-lysyl-D-alanyl-D-alanine + UDP <-> undecaprenyldiphosphonato-N-acetylmuramoyl-L-alanyl-D-gamma-glutamyl-L-lysyl-D-alanyl-D-alanine + UDP-N-acetyl-alpha-D-glucosamine(2-)  (intracellular)
   Genes: E150_04060 or MetaCyc_GJU4_810_MONOMER

10. UDPMurAc(oyl-L-Ala-D-gamma-Glu-L-Lys-D-Ala-D-Ala):undecaprenyl-phosphate phospho-N-acetylmuramoyl-pentapeptide-transferase, EC 2.7.8.13
   undecaprenyldiphosphonato-N-acetylmuramoyl-L-alanyl-D-gamma-glutamyl-L-lysyl-D-alanyl-D-alanine + UMP(2-) <-> UDP-N-acetyl-alpha-D-muramoyl-L-alanyl-gamma-D-glutamyl-L-lysyl-D-alanyl-D-alanine + ditrans,octacis-undecaprenyl phosphate  (intracellular)
   Genes: E150_04040

11. UDP-N-acetylmuramoyl-L-alanyl-gamma-D-glutamyl-meso-2,6-diaminopimeloyl-D-alanyl-D-alanine:undecaprenyl-phosphate phospho-N-acetylmuramoyl-pentapeptide-transferase, EC 2.7.8.13
   UDP-N-acetylmuramoyl-L-alanyl-D-glutamyl-6-carboxy-L-lysyl-D-alanyl-D-alanine + ditrans,octacis-undecaprenyl phosphate <-> N-acetylmuramoyl-L-alanyl-D-glutamyl-meso-2,6-diaminopimelyl-D-alanyl-D-alanine-diphosphoundecaprenol + UMP(2-)  (intracellular)
   Genes: E150_04040 or MetaCyc_GJU4_806_MONOMER

12. UDP-N-acetyl-D-glucosamine:undecaprenyl-diphospho-N-acetylmuramoyl-L-alanyl-gamma-D-glutamyl-meso-2,6-diaminopimeloyl-D-alanyl-D-alanine 4-beta-N-acetylglucosaminlytransferase, EC 2.4.1.227
   H(+) + N-acetylmuramoyl-L-alanyl-D-glutamyl-meso-2,6-diaminopimelyl-D-alanyl-D-alanine-diphosphoundecaprenyl-N-acetylglucosamine + UDP <-> N-acetylmuramoyl-L-alanyl-D-glutamyl-meso-2,6-diaminopimelyl-D-alanyl-D-alanine-diphosphoundecaprenol + UDP-N-acetyl-alpha-D-glucosamine(2-)  (intracellular)
   Genes: E150_04060 or MetaCyc_GJU4_810_MONOMER

13. Phosphoenolpyruvate:UDP-N-acetyl-D-glucosamine 1-carboxyvinyl-transferase, EC 2.5.1.7
   UDP-N-acetyl-alpha-D-glucosamine(2-) + phosphoenolpyruvate <-> UDP-N-acetyl-3-O-(1-carboxylatovinyl)-alpha-D-glucosamine + phosphate  (intracellular)
   Genes: E150_02405 or MetaCyc_GJU4_482_MONOMER

Genes: E150_04035, MetaCyc_GJU4_805_MONOMER, E150_01400, MetaCyc_GJU4_283_MONOMER, E150_02405, MetaCyc_GJU4_482_MONOMER, E150_04455, MetaCyc_GJU4_885_MONOMER, E150_04060, MetaCyc_GJU4_810_MONOMER, E150_04040, E150_04045, MetaCyc_GJU4_807_MONOMER, MetaCyc_GJU4_806_MONOMER, MetaCyc_GJU4_811_MONOMER